Stickland reaction in Clostridioides difficile M68
Subsystem of AGORA2 Clostridioides difficile M68, a genome-scale metabolic model of Clostridioides difficile M68, version 2.01. It holds 5 reactions.

reaction | equation | compartment | EC | gene rule | PMID
GLYB_R: Betaine reductase | glycine betaine + 2 proton + Nicotinamide adenine dinucleotide - reduced + hydrogenphosphate -> Acetyl phosphate + Water + Nicotinamide adenine dinucleotide + trimethylamine | cytosol | 1.21.4.4 | - | -
GLYR: Glycine reductase | Glycine + 2 proton + Nicotinamide adenine dinucleotide - reduced + hydrogenphosphate -> Acetyl phosphate + Water + Nicotinamide adenine dinucleotide + Ammonium | cytosol | 1.21.4.2 | - | -
ILE_ST: L-isoleucine Stickland reaction, second step | 3-methyl-2-oxopentanoate + Water + Nicotinamide adenine dinucleotide -> 2-methylbutyrate + Carbon dioxide + proton + Nicotinamide adenine dinucleotide - reduced | cytosol | - | - | -
LEU_ST: L-leucine Stickland reaction, second step | 4-methyl-2-oxopentanoate + Water + Nicotinamide adenine dinucleotide -> Carbon dioxide + proton + Isovalerate, 3-Methylbutanoate + Nicotinamide adenine dinucleotide - reduced | cytosol | - | - | -
VAL_ST: L-valine Stickland reaction, second step | 3-methyl-2-oxobutanoate + Water + Nicotinamide adenine dinucleotide -> Carbon dioxide + proton + Isobutyrate, 2-Methylpropanoate + Nicotinamide adenine dinucleotide - reduced | cytosol | - | - | -